Shigella_dysenteriae_M131649_SEED_model (yw595/SEED): Cobalamin synthesis
Organism: Shigella dysenteriae M131649
5 reactions and 5 genes.

reaction | equation | compartment | EC | gene rule | PMID
rxn02897: Nicotinate-nucleotide:dimethylbenzimidazole | Nicotinate ribonucleotide + Dimethylbenzimidazole <=> H+ + Niacin + alpha-Ribazole 5'-phosphate | cytosol | 2.4.2.21 | peg.4453 | -
rxn03150: alpha-ribazole 5-phosphate phosphatase | H2O + alpha-Ribazole 5'-phosphate => Phosphate + H+ + alpha-Ribazole | cytosol | 3.1.3.73 | peg.6208 | -
rxn03538: Adenosylcobalamin 5'-phosphate synthase | alpha-Ribazole + Adenosylcobinamide-GDP <=> GMP + Calomide | cytosol | 2.7.8.26 | peg.4454 | -
rxn03535: ATP:cob(I)yrinic acid-a,c-diamide Cobeta-adenosyltransferase | ATP + Cob(I)yrinate diamide <=> Triphosphate + Adenosyl cobyrinate diamide | cytosol | 2.5.1.17 | peg.4760 | -
rxn03537: Adenosyl cobinamide phosphate guanyltransferase | GTP + H+ + Adenosyl cobinamide phosphate <=> PPi + Adenosylcobinamide-GDP | cytosol | 2.7.7.62 | peg.4455 | -